Retinol metabolism in Comamonas testosteroni (strain CNB-2)
Subsystem of Path2Models BMID000000141217, a genome-scale metabolic model of Comamonas testosteroni (strain CNB-2). It holds 2 reactions and 2 genes.
The model assigns no subsystems; reactions are grouped by the KEGG pathway of their KEGG reaction, so a group may be only a fragment of its pathway. Arrows are two-way because the pipeline did not curate directions.

- H(+) + NADH(2-) + retinal <-> all-trans-retinol + NAD(+) in the intracellular. retinol:NAD+ oxidoreductase (EC 1.1.1.1, 1.1.1.105), encoded by CtCNB1_3405 or CtCNB1_4266. KEGG R02124.
- H(+) + retinal + NADPH <-> all-trans-retinol + NADP(+) in the intracellular. retinol: NADP+ oxidoreductase (EC 1.1.1.-, 1.1.1.105, 1.1.1.300), encoded by CtCNB1_3405 or CtCNB1_4266. KEGG R08379.

Genes: CtCNB1_3405, CtCNB1_4266